beta-Alanine metabolism in Legionella steelei
Subsystem of 947033.5 (emmamglass/ProbioticsAndWomensHealth), a genome-scale metabolic model of Legionella steelei. It holds 7 reactions and 13 genes.
The model file names no subsystems; reactions are grouped by the subsystem or pathway that their identifiers have in BiGG, VMH, KEGG or MetaCyc, so a group may be only a fragment of its pathway.
The model names genes by KEGG entries, such as lcj:NCTC11976_00749. These are probably homologs, not this organism's own genes.

- L-Aspartate + H+ => beta-Alanine + CO2 in the cytosol. L-Aspartate 1-Carboxy-Lyase (Beta-Alanine-Forming) (EC 4.1.1.11, 4.1.1.15), encoded by lcj:NCTC11976_00749 or lcj:NCTC11976_01213.
- Pantoate + ATP + beta-Alanine => PAN + PPi + AMP + 2 H+ in the cytosol. Pantoate:Beta-Alanine Ligase (Amp-Forming) (EC 6.3.2.1), encoded by lcj:NCTC11976_00230.
- H2O + NAD + 3-Aminopropanal <=> NADH + 2 H+ + beta-Alanine in the cytosol. 3-aminopropanal:NAD+ oxidoreductase (EC 1.2.1.-, 1.2.1.19, 1.2.1.3), encoded by sld:T261_0279 or lcj:NCTC11976_03022 or lcj:NCTC11976_02015 or six:BSY16_73.
- 3-Hydroxypropanoyl-CoA <=> Acrylyl-CoA + H2O in the cytosol. 3-Hydroxypropionyl-CoA hydro-lyase (EC 4.2.1.116, 4.2.1.17), encoded by lcj:NCTC11976_01695 or lcj:NCTC11976_02136 or dex:HWD60_13890.
- Acrylyl-CoA + FADH2 => FAD + Propionyl-CoA in the cytosol. Propanoyl-Coa:(Acceptor) 2,3-Oxidoreductase (EC 1.3.99.3), encoded by ank:AnaeK_3121 or btrm:SAMEA390648701313.
- NAD + CoA + 3-Oxopropanoate <=> NADH + CO2 + Acetyl-CoA in the cytosol. 3-Oxopropanoate:NAD+ oxidoreductase (decarboxylating, (EC 1.2.1.18, 1.2.1.27), encoded by lcj:NCTC11976_00500.
- NADP + CoA + 3-Oxopropanoate <=> NADPH + CO2 + Acetyl-CoA in the cytosol. 3-Oxopropanoate:NADP+ oxidoreductase (decarboxylating, (EC 1.2.1.18), encoded by lcj:NCTC11976_00500.

Genes: lcj:NCTC11976_00749, lcj:NCTC11976_01213, lcj:NCTC11976_01695, lcj:NCTC11976_02136, dex:HWD60_13890, ank:AnaeK_3121, btrm:SAMEA390648701313, lcj:NCTC11976_00500, lcj:NCTC11976_00230, sld:T261_0279, lcj:NCTC11976_03022, lcj:NCTC11976_02015, six:BSY16_73